Lactococcus lactis subsp. cremoris MG1363_GCF_000009425.1.seed (wupeng1998/PEAR): One carbon pool by folate
Organism: Lactococcus cremoris subsp. cremoris MG1363
9 reactions and 7 genes.
The model file names no subsystems; reactions are grouped by the subsystem or pathway that their identifiers have in BiGG, VMH, KEGG or MetaCyc, so a group may be only a fragment of its pathway.

1. 5-methyltetrahydrofolate:NADP+ oxidoreductase (rxn00910_c0), EC 1.5.1.20
   NADP + 5-Methyltetrahydrofolate <-> NADPH + H+ + 5-10-Methylenetetrahydrofolate  (cytosol)
   Genes: WP_011835115.1

2. 5,10-methylenetetrahydrofolate:NADP+ oxidoreductase (rxn00907_c0), EC 1.5.1.5
   NADP + 5-10-Methylenetetrahydrofolate <-> NADPH + 5-10-Methenyltetrahydrofolate  (cytosol)
   Genes: WP_011835499.1

3. 5,10-Methenyltetrahydrofolate 5-hydrolase(decyclizing) (rxn01211_c0), EC 3.5.4.9
   H2O + 5-10-Methenyltetrahydrofolate <-> H+ + 10-Formyltetrahydrofolate  (cytosol)
   Genes: WP_011835499.1

4. rxn03005 (rxn03005_c0), EC 2.1.2.2
   2 H+ + Tetrahydrofolate + N-Formyl-GAR <-> H2O + 5-10-Methenyltetrahydrofolate + GAR  (cytosol)
   Genes: WP_011676469.1

5. S-Aminomethyldihydrolipoylprotein:(6S)-tetrahydrofolate aminomethyltransferase (ammonia-forming) (rxn01652_c0), EC 2.1.2.10
   H2O + 5-10-Methenyltetrahydrofolate <-> H+ + 5-Formyltetrahydrofolate  (cytosol)
   Genes: WP_011834589.1

6. 5-Formyltetrahydrofolate cyclo-ligase (ADP-forming) (rxn01653_c0), EC 6.3.3.2
   ATP + 5-Formyltetrahydrofolate -> ADP + Phosphate + 5-10-Methenyltetrahydrofolate  (cytosol)
   Genes: WP_011834269.1

7. Formate:tetrahydrofolate ligase (ADP-forming) (rxn00690_c0), EC 6.3.4.3
   ATP + Formate + Tetrahydrofolate -> ADP + Phosphate + 10-Formyltetrahydrofolate  (cytosol)
   Genes: WP_011835425.1

8. 5,6,7,8-Tetrahydrofolate:NADP+ oxidoreductase (rxn00686_c0), EC 1.5.1.3
   NADP + Tetrahydrofolate <-> NADPH + H+ + Dihydrofolate  (cytosol)
   Genes: WP_011835213.1

9. Dihydrofolate:NADP+ oxidoreductase (rxn01602_c0), EC 1.5.1.3
   NADP + Dihydrofolate <-> NADPH + H+ + Folate  (cytosol)
   Genes: WP_011835213.1

Genes: WP_011835115.1, WP_011835499.1, WP_011834269.1, WP_011835425.1, WP_011676469.1, WP_011834589.1, WP_011835213.1